Arginine and proline metabolism in an organism or community that the file does not name
Subsystem of model_spneumoniaeR6 (BioSystemsUM/BioISO), a genome-scale metabolic model of an organism or community that the file does not name. It holds 16 reactions and 14 genes.

1. 2-Oxoglutarate+NH3+NADPH+H+=>L-Glutamate+NADP++H2O (R00248_C3_cytop), EC 1.4.1.13, 1.4.1.3, 1.4.1.4
   2-Oxoglutarate + H+ + NH3 + NADPH -> H2O + NADP+ + L-Glutamate  (cytoplasmic)
   Genes: gdhA [spr1181]
   KEGG R00248

2. ATP+L-Glutamate=>ADP+L-Glutamyl5-phosphate (R00239_C3_cytop), EC 2.7.2.11
   ATP + L-Glutamate -> L-Glutamyl 5-phosphate + ADP  (cytoplasmic)
   Genes: proB [spr0832]
   KEGG R00239

3. L-Glutamyl5-phosphate+NADPH+H+=>L-Glutamate5-semialdehyde+Orthophosphate+NADP+ (R03313_C3_cytop), EC 1.2.1.41
   H+ + L-Glutamyl 5-phosphate + NADPH -> L-Glutamate 5-semialdehyde + NADP+ + Orthophosphate  (cytoplasmic)
   Genes: proA [spr0833]
   KEGG R03313

4. L-Glutamate5-semialdehyde<=>(S)-1-Pyrroline-5-carboxylate+H2O (R03314_C3_cytop)
   L-Glutamate 5-semialdehyde <-> H2O + (S)-1-Pyrroline-5-carboxylate  (cytoplasmic)
   KEGG R03314

5. (S)-1-Pyrroline-5-carboxylate+NADPH+H+=>L-Proline+NADP+ (R01251_C3_cytop), EC 1.5.1.2
   H+ + (S)-1-Pyrroline-5-carboxylate + NADPH -> L-Proline + NADP+  (cytoplasmic)
   Genes: proC [spr0834]
   KEGG R01251

6. ATP+L-Glutamate+NH3=>ADP+Orthophosphate+L-Glutamine (R00253_C3_cytop), EC 6.3.1.2
   NH3 + ATP + L-Glutamate -> L-Glutamine + Orthophosphate + ADP  (cytoplasmic)
   Genes: glnA [spr0444]
   KEGG R00253

7. L-Glutamate+NH3=>L-Glutamine+H2O (R00256_C3_cytop), EC 1.4.1.13, 1.4.7.1, 3.5.1.2, 3.5.1.38, 6.3.5.4, 6.3.5.5
   NH3 + L-Glutamate -> H2O + L-Glutamine  (cytoplasmic)
   Genes: spr0789 or carA [spr1154] or carB [spr1153]
   KEGG R00256

8. ATP+NH3+CO2=>ADP+Carbamoylphosphate (R00150_C3_cytop), EC 2.7.2.2
   NH3 + ATP + CO2 -> ADP + Carbamoyl phosphate  (cytoplasmic)
   Genes: arcC [spr1958]
   KEGG R00150

9. ATP+L-Citrulline+L-Aspartate=>AMP+Diphosphate+N-(L-Arginino)succinate (R01954_C3_cytop), EC 6.3.4.5
   L-Citrulline + L-Aspartate + ATP -> AMP + N-(L-Arginino)succinate + Diphosphate  (cytoplasmic)
   Genes: argG [spr0102]
   KEGG R01954

10. N-(L-Arginino)succinate=>Fumarate+L-Arginine (R01086_C3_cytop), EC 4.3.2.1
   N-(L-Arginino)succinate -> L-Arginine + Fumarate  (cytoplasmic)
   Genes: argH [spr0103]
   KEGG R01086

11. L-Arginine=>Agmatine+CO2 (R00566_C3_cytop), EC 4.1.1.19
   L-Arginine -> Agmatine + CO2  (cytoplasmic)
   KEGG R00566

12. Agmatine+H2O=>N-Carbamoylputrescine+NH3 (R01416_C3_cytop), EC 3.5.3.12
   H2O + Agmatine -> N-Carbamoylputrescine + NH3  (cytoplasmic)
   Genes: spr0822
   KEGG R01416

13. N-Carbamoylputrescine+H2O=>Putrescine+CO2+NH3 (R01152_C3_cytop), EC 3.5.1.53
   H2O + N-Carbamoylputrescine -> NH3 + Putrescine + CO2  (cytoplasmic)
   KEGG R01152

14. S-Adenosylmethioninamine+Putrescine=>5'-Methylthioadenosine+Spermidine+H+ (R01920_C3_cytop), EC 2.5.1.16
   S-Adenosylmethioninamine + Putrescine -> H+ + 5'-Methylthioadenosine + Spermidine  (cytoplasmic)
   Genes: speE [spr0819]
   KEGG R01920

15. S-Adenosylmethioninamine+Spermidine<=>5'-Methylthioadenosine+Spermine+H+ (R02869_C3_cytop), EC 2.5.1.16, 2.5.1.22
   S-Adenosylmethioninamine + Spermidine <-> H+ + 5'-Methylthioadenosine + Spermine  (cytoplasmic)
   Genes: speE [spr0819] or spr0407
   KEGG R02869

16. S-Adenosyl-L-methionine+H+=>S-Adenosylmethioninamine+CO2 (R00178_C3_cytop), EC 4.1.1.50
   H+ + S-Adenosyl-L-methionine -> S-Adenosylmethioninamine + CO2  (cytoplasmic)
   KEGG R00178